A KEGG organism pathway
Organism: Agrobacterium sp. RAC06 (Prokaryotes > Bacteria > Alphaproteobacteria > Agrobacterium)
Derived from the reference map by orthology, which does not show that the pathway is active here.

Interactions and regulation (reference wiring, genes placed by orthology)
  Key: -> activation, -| inhibition, => induced expression, =| repressed expression, --- binding, -+- dissociation, ..> indirect effect, -/- lost interaction, ... state change.
  BSY240_850 [iscS] -> BSY240_900 [TST]
  BSY240_850 [iscS] -> BSY240_3176 [tusA]
  moaD --- BSY240_2672 [moeB]
  moaD -> BSY240_1209 [MOCS2B]
  BSY240_850 [iscS] -> BSY240_2672 [moeB]

Genes
  BSY240_850: aminotransferase class-V family protein [K04487; EC 2.8.1.7]
  BSY240_900: acetyltransferase domain protein [K01011; EC 2.8.1.1, 2.8.1.2]
  BSY240_3176: sulfurtransferase TusA family protein [K04085; EC 2.8.1.-]
  trmU (BSY240_4076): tRNA (5-methylaminomethyl-2-thiouridylate)-methyltransferase [K00566; EC 2.8.1.13]
  BSY240_1209: moaE family protein [K03635; EC 2.8.1.12]
  moaA (BSY240_325): molybdenum cofactor biosynthesis protein [K03639; EC 4.1.99.22]
  moaD (BSY240_1208): molybdopterin converting factor, subunit 1 [K03636]
  BSY240_2672: thiF family protein [K21029; EC 2.7.7.80]
  moaC (BSY240_706): molybdenum cofactor biosynthesis protein [K03637; EC 4.6.1.17]

Name of this pathway: Sulfur relay system - Agrobacterium sp. RAC06
KEGG pathway agc04122
Class: Genetic Information Processing > Folding, sorting and degradation
